One subsystem of target_model_Cluster05_otherks_nrps_t1pks (kaist-sbml/gem), a genome-scale metabolic model of an organism or community that the file does not name: 5 reactions and 1 gene.

1. 5,6-dihydroxyindole:oxygen oxidoreductase
   2 H2O + 2 Indole-5,6-quinone ⇌ 2 5,6-Dihydroxyindole + O2  (cytoplasm)
   Genes: SAP1_RS06205

2. L-Tyrosine:oxygen oxidoreductase
   H2O + L-dopa zwitterion ⇌ O2 + L-Tyrosine  (cytoplasm)
   Genes: SAP1_RS06205

3. L-Tyrosine,L-dopa:oxygen oxidoreductase
   O2 + L-Tyrosine ⇌ L-dopa zwitterion + L-dopaquinone zwitterion + H2O  (cytoplasm)
   Genes: SAP1_RS06205

4. 3,4-dihydroxy-L-phenylalanine:oxygen oxidoreductase
   O2 + 2 L-dopa zwitterion ⇌ 2 L-dopaquinone zwitterion + 2 H2O  (cytoplasm)
   Genes: SAP1_RS06205

5. 1,2-benzenediol:oxygen oxidoreductase
   2 L-Tyrosine + O2 ⇌ 2 L-dopa zwitterion  (cytoplasm)
   Genes: SAP1_RS06205

Subsystem: Tyrosine metabolism